16bestgem Phaeodactylum tricornutum: guanosine nucleotides degradation II
Organism: Phaeodactylum tricornutum
4 reactions and 20 genes.

1. 5'-Nucleotidase or metallophosphoesterase (RXN-7609)
   GMP + H2O => guanosine + phosphate  (cytosol)
   Genes: (PHATRDRAFT_1358) or (PHATRDRAFT_48446) or (PHATRDRAFT_13606) or (PHATRDRAFT_7007 and PHATRDRAFT_9879) or (PHATRDRAFT_43694) or (PHATRDRAFT_1784) or (PHATRDRAFT_42824 and PHATRDRAFT_34724 and PHATR_33380 and PHATR_33622 and PHATR_44200 and PHATR_44029 and PHATRDRAFT_45112) or (PHATR_44174)

2. guanosine hydrolase (RXN0-366)
   guanosine + H2O => D-ribofuranose + guanine  (cytosol)
   Genes: (PHATRDRAFT_14626) or (PHATRDRAFT_16120) or (PHATRDRAFT_15948)

3. Guanine aminohydrolase (GUANINE-DEAMINASE-RXN)
   H+ + H2O + guanine => ammonium + xanthine  (cytosol)
   Genes: PHATRDRAFT_1769

4. xanthine:NAD+ oxidoreductase (RXN0-901)
   xanthine + NAD+ + H2O <=> H+ + urate + NADH  (cytosol)
   Genes: PHATRDRAFT_15968

Genes: PHATRDRAFT_1769, PHATRDRAFT_1358, PHATRDRAFT_48446, PHATRDRAFT_13606, PHATRDRAFT_7007, PHATRDRAFT_9879, PHATRDRAFT_43694, PHATRDRAFT_1784, PHATRDRAFT_42824, PHATRDRAFT_34724, PHATR_33380, PHATR_33622, PHATR_44200, PHATR_44029, PHATRDRAFT_45112, PHATR_44174, PHATRDRAFT_14626, PHATRDRAFT_16120, PHATRDRAFT_15948, PHATRDRAFT_15968